Pyrimidine metabolism in Wolbachia endosymbiont of Drosophila simulans wNo
Subsystem of KBase model GCF_000376585.1, a genome-scale metabolic model of Wolbachia endosymbiont of Drosophila simulans wNo. It holds 25 reactions and 21 genes.
The model file names no subsystems; reactions are grouped by the subsystem or pathway that their identifiers have in BiGG, VMH, KEGG or MetaCyc, so a group may be only a fragment of its pathway.

reaction | equation | compartment | EC | gene rule | PMID
rxn01362_c0: Orotidine-5'-phosphate:diphosphate phospho-alpha-D-ribosyl-transferase | PRPP + Orotate => PPi + H+ + Orotidylic acid | cytosol | 2.4.2.10 | WNO_RS00730 | -
rxn00710_c0: orotidine-5'-phosphate carboxy-lyase (UMP-forming) | H+ + Orotidylic acid => CO2 + UMP | cytosol | 4.1.1.23 | WNO_RS00130 | -
rxn00119_c0: ATP:UMP phosphotransferase | ATP + H+ + UMP => ADP + UDP | cytosol | 2.7.4.14, 2.7.4.22, 2.7.4.4 | - | -
rxn01465_c0: (S)-Dihydroorotate amidohydrolase | H2O + S-Dihydroorotate <=> H+ + N-Carbamoyl-L-aspartate | cytosol | 3.5.2.3 | WNO_RS05885 | -
rxn00776_c0: uracil hydro-lyase (adding D-ribose 5-phosphate;pseudouridine-5'-phosphate-forming) | Uracil + ribose-5-phosphate => H2O + Pseudouridine 5'-phosphate | cytosol | 3.2.-.-, 4.2.1.70 | (WNO_RS03110 and WNO_RS02535) or (WNO_RS05210 and WNO_RS03735) | -
rxn00714_c0: P1,P4-bis(5'-uridyl)-tetraphosphate uridylohydrolase | H2O + UppppU => UTP + H+ + UMP | cytosol | 3.6.1.17 | WNO_RS03875 | -
rxn00412_c0: UTP:L-glutamine amido-ligase (ADP-forming) | H2O + ATP + L-Glutamine + UTP => ADP + Phosphate + L-Glutamate + CTP + 2 H+ | cytosol | 6.3.4.2 | WNO_RS04605 | -
rxn00410_c0: UTP:ammonia ligase(ADP-forming) | ATP + NH3 + UTP <=> ADP + Phosphate + CTP + 2 H+ | cytosol | 6.3.4.2 | WNO_RS04605 | -
rxn00407_c0: CTP aminohydrolase | H2O + CTP + H+ => NH3 + UTP | cytosol | 3.5.4.13 | WNO_RS04680 | -
rxn00117_c0: ATP:UDP phosphotransferase | ATP + UDP <=> ADP + UTP | cytosol | 2.7.4.6 | WNO_RS02140 | -
rxn00409_c0: ATP:CDP phosphotransferase | ATP + CDP <=> ADP + CTP | cytosol | 2.7.4.6 | WNO_RS02140 | -
rxn00414_c0: hydrogen-carbonate:L-glutamine amido-ligase (ADP-forming, carbamate-phosphorylating) | H2O + 2 ATP + L-Glutamine + H2CO3 => 2 ADP + Phosphate + L-Glutamate + 2 H+ + Carbamoylphosphate | cytosol | 6.3.5.5 | WNO_RS04260 and WNO_RS03725 | -
rxn01018_c0: Carbamoyl-phosphate:L-aspartate carbamoyltransferase | L-Aspartate + Carbamoylphosphate => Phosphate + H+ + N-Carbamoyl-L-aspartate | cytosol | 2.1.3.2 | WNO_RS01230 | -
rxn00364_c0: ATP:CMP phosphotransferase | ATP + CMP + H+ => ADP + CDP | cytosol | 2.7.4.14, 2.7.4.25 | - | -
rxn06076_c0: 2'-Deoxycytidine diphosphate:oxidized-thioredoxin 2'-oxidoreductase | CDP + trdrd => H2O + dCDP + trdox | cytosol | 1.17.4.1 | WNO_RS00430 or WNO_RS04205 | -
rxn01673_c0: ATP:dCDP phosphotransferase | ATP + dCDP <=> ADP + dCTP | cytosol | 2.7.4.6 | WNO_RS02140 | -
rxn01672_c0: dCTP aminohydrolase | H2O + H+ + dCTP => NH3 + dUTP | cytosol | 3.5.4.13 | WNO_RS04680 | -
rxn01678_c0: ATP:dUDP phosphotransferase | ATP + dUDP <=> ADP + dUTP | cytosol | 2.7.4.6 | WNO_RS02140 | -
rxn01519_c0: dUTP nucleotidohydrolase | H2O + dUTP => PPi + 2 H+ + dUMP | cytosol | 3.6.1.19, 3.6.1.23 | WNO_RS00040 | -
rxn01521_c0: 2'-Deoxyuridine 5'-monophosphate phosphohydrolase | H2O + dUMP => Phosphate + Deoxyuridine | cytosol | 3.1.3.5 | WNO_RS02035 | -
rxn01520_c0: 5,10-Methylenetetrahydrofolate:dUMP C-methyltransferase | 5-10-Methylenetetrahydrofolate + dUMP => dTMP + Dihydrofolate | cytosol | 2.1.1.45 | - | -
rxn01513_c0: ATP:dTMP phosphotransferase | ATP + H+ + dTMP <=> ADP + dTDP | cytosol | 2.7.4.12, 2.7.4.13, 2.7.4.9 | WNO_RS02685 | -
rxn01512_c0: ATP:dTDP phosphotransferase | ATP + dTDP <=> ADP + TTP | cytosol | 2.7.4.6 | WNO_RS02140 | -
rxn05289_c0: NADPH:oxidized-thioredoxin oxidoreductase | NADPH + H+ + trdox <=> NADP + trdrd | cytosol | 1.6.4.5, 1.8.1.9 | WNO_RS03680 and WNO_RS05520 | -
rxn06075_c0: 2'-Deoxyuridine 5'-diphosphate:oxidized-thioredoxin 2'-oxidoreductase | UDP + trdrd => H2O + dUDP + trdox | cytosol | 1.17.4.1 | WNO_RS00430 or WNO_RS04205 | -